EMBL GEMs Halomonas pantelleriensis AAP: Tyrosine metabolism
Organism: Halomonas pantelleriensis AAP
7 reactions and 4 genes.
The model file names no subsystems; reactions are grouped by the subsystem or pathway that their identifiers have in BiGG, VMH, KEGG or MetaCyc, so a group may be only a fragment of its pathway.

1. 4 Hydroxyphenylpyruvateoxygen oxidoreductase, EC 1.13.11.27
   3-(4-Hydroxyphenyl)pyruvate + O2 -> CO2 + Homogentisate  (cytosol)
   Genes: WP_089660062.1

2. Homogentisateoxygen 1 2 oxidoreductase  decyclizing, EC 1.13.11.5
   O2 + Homogentisate -> H+ + 4 Maleylacetoacetate  (cytosol)
   Genes: WP_089660054.1

3. Maleylacetoacetate isomerase, EC 5.2.1.2
   4 Maleylacetoacetate -> 4 Fumarylacetoacetate  (cytosol)
   Genes: WP_089660058.1

4. Fumarylacetoacetase, EC 3.7.1.2
   H2O + 4 Fumarylacetoacetate -> Acetoacetate + Fumarate + H+  (cytosol)

5. 4 carboxy 2 hydroxymuconate 6 semialdehyde dehydrogenase, EC 1.2.1.60
   H2O + Nicotinamide adenine dinucleotide + 2-Hydroxy-5-carboxymethylmuconate-Semialdehyde -> 2 H+ + Nicotinamide adenine dinucleotide - reduced + 5-Carboxymethyl-2-hydroxymuconate  (cytosol)

6. 5 carboxymethyl 2 hydroxymuconate delta isomerase, EC 5.3.3.10
   5-Carboxymethyl-2-hydroxymuconate -> 5-Carboxy-2-oxohept-3-enedioate  (cytosol)

7. 2-hydroxyhepta-2,4-diene-1,7-dioate isomerase
   2-Hydroxyhepta-2-4-dienedioate <-> 2-Oxohept-3-ene-1,7-dioate  (cytosol)
   Genes: WP_089656431.1